Exchange/demand reaction in Streptococcus pyogenes MGAS315
Subsystem of AGORA2 Streptococcus pyogenes MGAS315, a genome-scale metabolic model of Streptococcus pyogenes MGAS315, version 2.01. It holds 129 reactions and 116 genes.

1. Demand for ATP, Cytosolic (DM_atp_c_)
   ATP + H2O → ADP + H+ + phosphate  (cytosol)

2. DNA replication (dreplication)
   → DNA replication  (cytosol)
   Genes: SPYM3_RS06025 and unknown gene and SPYM3_RS03455 and SPYM3_RS01735 and unknown gene and SPYM3_RS00010 and SPYM3_RS01620 and SPYM3_RS05670 and (SPYM3_RS01525 or SPYM3_RS03810) and SPYM3_RS01625 and SPYM3_RS00005 and (SPYM3_RS06535 or SPYM3_RS08215 or SPYM3_RS03845 or SPYM3_RS06540) and SPYM3_RS02715 and SPYM3_RS04400 and SPYM3_RS05500 and SPYM3_RS04920 and SPYM3_RS02920 and SPYM3_RS04860 and SPYM3_RS07190 and SPYM3_RS03450 and SPYM3_RS02200 and SPYM3_RS02790 and SPYM3_RS04450

3. Protein biosynthesis (pbiosynthesis)
   → Protein biosynthesis  (cytosol)
   Genes: SPYM3_RS00380 and SPYM3_RS07185 and SPYM3_RS00400 and SPYM3_RS00455 and SPYM3_RS08210 and SPYM3_RS00395 and SPYM3_RS02675 and SPYM3_RS03085 and SPYM3_RS00415 and SPYM3_RS00420 and SPYM3_RS00365 and SPYM3_RS04715 and SPYM3_RS00405 and SPYM3_RS00375 and SPYM3_RS00370 and SPYM3_RS08455 and SPYM3_RS00490 and SPYM3_RS01140 and SPYM3_RS07655 and SPYM3_RS03160 and SPYM3_RS03020 and unknown gene and SPYM3_RS02635 and (SPYM3_RS08385 or SPYM3_RS00435) and SPYM3_RS04125 and SPYM3_RS05600 and SPYM3_RS00620 and SPYM3_RS02860 and SPYM3_RS09410 and SPYM3_RS01800 and SPYM3_RS00445 and SPYM3_RS01925 and SPYM3_RS02700 and (SPYM3_RS08005 or SPYM3_RS08000) and SPYM3_RS01240 and SPYM3_RS00450 and SPYM3_RS00430 and SPYM3_RS09620 and SPYM3_RS00385 and SPYM3_RS09385 and SPYM3_RS00440 and SPYM3_RS07660 and SPYM3_RS02910 and SPYM3_RS09250 and SPYM3_RS00465 and SPYM3_RS01105 and SPYM3_RS00425 and SPYM3_RS00410 and SPYM3_RS03095 and SPYM3_RS08710 and SPYM3_RS08010 and SPYM3_RS09510 and SPYM3_RS09420 and SPYM3_RS06125 and (SPYM3_RS10125 or SPYM3_RS09820 or SPYM3_RS09425) and SPYM3_RS09755 and SPYM3_RS08015 and SPYM3_RS06650 and SPYM3_RS00485 and SPYM3_RS00390 and SPYM3_RS08670 and SPYM3_RS08665 and SPYM3_RS00460 and SPYM3_RS00050 and SPYM3_RS03025 and SPYM3_RS09495 and SPYM3_RS02140 and SPYM3_RS02865 and SPYM3_RS08220 and SPYM3_RS00930 and SPYM3_RS07890 and SPYM3_RS09415 and SPYM3_RS08755 and SPYM3_RS01245 and SPYM3_RS00500 and SPYM3_RS04130 and SPYM3_RS02430

4. RNA transcription (rtranscription)
   → RNA transcription  (cytosol)
   Genes: unknown gene and SPYM3_RS07790 and SPYM3_RS02180 and SPYM3_RS03265 and SPYM3_RS00495 and SPYM3_RS02925 and SPYM3_RS00630 and SPYM3_RS01125 and SPYM3_RS02185 and SPYM3_RS02195 and SPYM3_RS00635 and SPYM3_RS03195 and unknown gene

Boundary reactions, cytosol, leaves the system: 2-(Hydroxymethyl)phenol; 4-Hydroxy-benzyl alcohol; 5-deoxyribose; Hydroquinone; L-homocysteine; teichuronic acid (GlcA + GalNac, 45 repeating unit).

Boundary reactions, cytosol, both ways: 4,5-dihydroxy-2,3-pentanedione; Produced biomass; Peptidoglycan polymer (n-1 subunits).

Boundary reactions, extracellular space, both ways: 1,2-Diacyl-sn-glycerol (dioctadecanoyl, n-C18:0); meso-2,6-Diaminoheptanedioate; Acetate; Acetoacetate; Acetaldehyde; N-acetyl-D-glucosamine; N-acetylneuraminate; L-alanine; L-alanyl-L-aspartate; L-alanyl-L-glutamine; L-alanyl-L-glutamate; L-alanylglycine; L-alanyl-L-histidine; L-alanyl-L-leucine; L-alanyl-L-threonine; L-arabinose; Arbutin; L-arginine; Arsenobetaine; (R)-3-hydroxybutyrate; Biotin; Butyrate; calcium(2+); Cadmium; cellobiose; L-cysteinylglycine; Chloride; Carbon dioxide; Co2+; crotonobetaine; Cu2+; L-cysteine; Gemcitabine; 2,2-Difluorodeoxyuridine; Diacetyl; Ethanol; Fe2+; Fe3+; Ferrichrome; Folate; Formate; D-Fructose; D-Galactose; galactitol; D-Glucosamine; gamma-butyrobetaine; D-glucose; L-glutamine; Glycyl-L-asparagine; Glycyl-L-aspartate; glycine betaine; Glycerol; Glycerol 3-phosphate; Gly-Cys; Glycyl-L-glutamine; Glycyl-L-glutamate; Glycylleucine; Glycyl-L-methionine; Glycylphenylalanine; Glycylproline; Glycyl-L-tyrosine; proton; Water; Hg2+; L-histidine; L-isoleucine; potassium; L-lactate; Lactulose; Lactose; L-leucine; L-lysine; Maltose; Maltohexaose; maltotriose; D-Mannose; D-Methionine; L-methionine; L-methionyl-L-alanine; L-methionine-R-sulfoxide; L-Methionine Sulfoxide; magnesium; Mn2+; D-Mannitol; Menaquinone 7; Sodium; Ammonium; NMN; Nitrite; O2; Ornithine; Lead; L-phenylalanine; Protoheme; hydrogenphosphate; (R)-Pantothenate; L-proline; Putrescine; Riboflavin; Salicin; D-glucitol; L-serine; Siroheme; sulfate; Spermidine; Succinate; Sucrose; Thiamin; L-threonine; Trehalose; L-tryptophan; L-tyrosine; uracil; L-valine; Xanthine; Zinc.

Genes: SPYM3_RS06025, SPYM3_RS03455, SPYM3_RS01735, SPYM3_RS00010, SPYM3_RS01620, SPYM3_RS05670, SPYM3_RS01525, SPYM3_RS03810, SPYM3_RS01625, SPYM3_RS00005, SPYM3_RS06535, SPYM3_RS08215, SPYM3_RS03845, SPYM3_RS06540, SPYM3_RS02715, SPYM3_RS04400, SPYM3_RS05500, SPYM3_RS04920, SPYM3_RS02920, SPYM3_RS04860, SPYM3_RS07190, SPYM3_RS03450, SPYM3_RS02200, SPYM3_RS02790, SPYM3_RS04450, SPYM3_RS00380, SPYM3_RS07185, SPYM3_RS00400, SPYM3_RS00455, SPYM3_RS08210, SPYM3_RS00395, SPYM3_RS02675, SPYM3_RS03085, SPYM3_RS00415, SPYM3_RS00420, SPYM3_RS00365, SPYM3_RS04715, SPYM3_RS00405, SPYM3_RS00375, SPYM3_RS00370, SPYM3_RS08455, SPYM3_RS00490, SPYM3_RS01140, SPYM3_RS07655, SPYM3_RS03160, SPYM3_RS03020, SPYM3_RS02635, SPYM3_RS08385, SPYM3_RS00435, SPYM3_RS04125, SPYM3_RS05600, SPYM3_RS00620, SPYM3_RS02860, SPYM3_RS09410, SPYM3_RS01800, SPYM3_RS00445, SPYM3_RS01925, SPYM3_RS02700, SPYM3_RS08005, SPYM3_RS08000, SPYM3_RS01240, SPYM3_RS00450, SPYM3_RS00430, SPYM3_RS09620, SPYM3_RS00385, SPYM3_RS09385, SPYM3_RS00440, SPYM3_RS07660, SPYM3_RS02910, SPYM3_RS09250, SPYM3_RS00465, SPYM3_RS01105, SPYM3_RS00425, SPYM3_RS00410, SPYM3_RS03095, SPYM3_RS08710, SPYM3_RS08010, SPYM3_RS09510, SPYM3_RS09420, SPYM3_RS06125, SPYM3_RS10125, SPYM3_RS09820, SPYM3_RS09425, SPYM3_RS09755, SPYM3_RS08015, SPYM3_RS06650, SPYM3_RS00485, SPYM3_RS00390, SPYM3_RS08670, SPYM3_RS08665, SPYM3_RS00460, SPYM3_RS00050, SPYM3_RS03025, SPYM3_RS09495, SPYM3_RS02140, SPYM3_RS02865, SPYM3_RS08220, SPYM3_RS00930, SPYM3_RS07890, SPYM3_RS09415, SPYM3_RS08755, SPYM3_RS01245, SPYM3_RS00500, SPYM3_RS04130, SPYM3_RS02430, SPYM3_RS07790, SPYM3_RS02180, SPYM3_RS03265, SPYM3_RS00495, SPYM3_RS02925, SPYM3_RS00630, SPYM3_RS01125, SPYM3_RS02185, SPYM3_RS02195, SPYM3_RS00635, SPYM3_RS03195